One subsystem of MegaModel for ASV00074;seqs=453649;samples=728 from 1 members (ModelSEED/MicrobiomeNotebooks), a genome-scale metabolic model of Lachnospiraceae bacterium 5_1_63FAA: 3 reactions and 3 genes.
The model file names no subsystems; reactions are grouped by the subsystem or pathway that their identifiers have in BiGG, VMH, KEGG or MetaCyc, so a group may be only a fragment of its pathway.

1. 3-hydroxyacyl-CoA dehydratase (3-hydroxyisobutyryl-CoA), EC 4.2.1.17
   2-Methylprop-2-enoyl-CoA + H2O => (S)-3-Hydroxyisobutyryl-CoA  (cytosol)
   Genes: 658089.3.peg.3005

2. 3-hydroxyacyl-CoA dehydrogenase (2-Methylacetoacetyl-CoA), EC 1.1.1.35
   (2S,3S)-3-hydroxy-2-methylbutanoyl-CoA(4-) + NAD+ <=> 2-methylacetoacetyl-CoA(4-) + H+ + NADH  (cytosol)
   Genes: 658089.3.peg.80

3. 2-Methylacetyl-CoA thiolase, EC 2.3.1.16
   2-methylacetoacetyl-CoA(4-) + CoA => Propanoyl-CoA + Acetyl-CoA  (cytosol)
   Genes: 658089.3.peg.82

Subsystem: Valine, leucine and isoleucine degradation